Exchange in Achromobacter
Subsystem of Fig3A_workspace (cristalzucsd/Achromobacter_xylosoxidans), a genome-scale metabolic model of Achromobacter. It holds 1 reaction.

Boundary reactions, extracellular space, leaves the system: Nitrous oxide.